Unassigned in Helicobacter pylori CPY3281
Subsystem of AGORA2 Helicobacter pylori CPY3281, a genome-scale metabolic model of Helicobacter pylori CPY3281, version 2.01. It holds 4 reactions and 3 genes.
Reactions are grouped by the subsystem they have in other AGORA2 strains.

1. Propanoate:CoA ligase (AMP-forming) irreversible
   ATP + proton + Propionate → Propinol adenylate + Diphosphate  (cytoplasm)
   Genes: DV60_RS04720 or WP_001175402.1

2. Propinol Adenylate:Coa Ligase (AMP-Forming) Ec:6.2.1.17 Ec:6.2.1.1
   Propinol adenylate + Coenzyme A ⇌ AMP + proton + Propanoyl-CoA  (cytoplasm)
   Genes: DV60_RS04720 or WP_001175402.1

3. Isocitrate:NADP+ Oxidoreductase (Decarboxylating) Ec:1.1.1.42
   Isocitrate + Nicotinamide adenine dinucleotide phosphate ⇌ oxalatosuccinate(3-) + proton + Nicotinamide adenine dinucleotide phosphate - reduced  (cytoplasm)
   Genes: DV60_RS02835

4. Oxalosuccinate:NADP+ Oxidoreductase (Decarboxylating) Ec:1.1.1.42
   oxalatosuccinate(3-) + proton → 2-Oxoglutarate + Carbon dioxide  (cytoplasm)
   Genes: DV60_RS02835